Lipoic acid metabolism in Enterococcus avium
Subsystem of 33945.8 (emmamglass/ProbioticsAndWomensHealth), a genome-scale metabolic model of Enterococcus avium. It holds 3 reactions and 3 genes.
The model file names no subsystems; reactions are grouped by the subsystem or pathway that their identifiers have in BiGG, VMH, KEGG or MetaCyc, so a group may be only a fragment of its pathway.
Gene identifiers with a prefix, such as bdo:EL88_08185, appear to be sequence matches in KEGG and can belong to other species.

1. octanoyl-[acp]:protein N6-octanoyltransferase, EC 2.3.1.181
   Apoprotein + Octanoyl-ACP ⇌ Protein N6-(octanoyl)lysine + H+ + ACP  (cytosol)
   Genes: bdo:EL88_08185

2. ATP:lipoate adenylyltransferase, EC 2.7.7.63
   ATP + (R)-Lipoic acid → PPi + Lipoyl-AMP  (cytosol)
   Genes: eav:EH197_20220 or pbor:BSF38_04413

3. rxn07585, EC 2.7.7.63
   Lipoyl-AMP + Apoprotein ⇌ Protein N6-(lipoyl)lysine + AMP + 2 H+  (cytosol)
   Genes: eav:EH197_20220 or pbor:BSF38_04413

Genes: bdo:EL88_08185, eav:EH197_20220, pbor:BSF38_04413